A KEGG organism pathway
Organism: Streptococcus suis A7 (serotype 2) (Prokaryotes > Bacteria > Bacilli > Streptococcus)
The steps and any description are KEGG's general ones. This genome's genes are matched to them by orthology.

Reaction sequence 1
1. Acetyl-CoA <=> Acetyl phosphate. Acetyl-CoA + Orthophosphate <=> CoA + Acetyl phosphate (R00230, EC 2.3.1.8). Catalysed by phosphate acetyltransferase: eutD (SSUA7_0928).
2. Acetyl phosphate <=> Acetate. ATP + Acetate <=> ADP + Acetyl phosphate (R00315, EC 2.7.2.1). Catalysed by acetate kinase: ackA (SSUA7_0130).

Further reactions
  Acetyl-CoA => Malonyl-CoA. ATP + Acetyl-CoA + HCO3- <=> ADP + Orthophosphate + Malonyl-CoA (R00742, EC 6.4.1.2). Catalysed by acetyl-CoA carboxylase, biotin carboxylase subunit: SSUA7_1620; acetyl-CoA carboxylase carboxyl transferase subunit alpha: SSUA7_1618; acetyl-CoA carboxylase carboxyl transferase subunit beta: SSUA7_1619; acetyl-CoA carboxylase biotin carboxyl carrier protein: SSUA7_1622.
  Phosphoenolpyruvate => Oxaloacetate. Orthophosphate + Oxaloacetate <=> H2O + Phosphoenolpyruvate + CO2 (R00345, EC 4.1.1.31). Catalysed by phosphoenolpyruvate carboxylase: SSUA7_0483.
  2-Oxoglutarate => Isocitrate. Isocitrate + NADP+ <=> 2-Oxoglutarate + CO2 + NADPH + H+ (R00267, EC 1.1.1.42). Catalysed by isocitrate dehydrogenase: SSUA7_1054.
  Isocitrate => cis-Aconitate. Isocitrate <=> cis-Aconitate + H2O (R01900, EC 4.2.1.3). Catalysed by aconitate hydratase A / 2-methylisocitrate dehydratase: SSUA7_1056.
  cis-Aconitate => Citrate. Citrate <=> cis-Aconitate + H2O (R01325, EC 4.2.1.3). Catalysed by aconitate hydratase A / 2-methylisocitrate dehydratase: SSUA7_1056.
  Formate + Tetrahydrofolate => 10-Formyltetrahydrofolate. Tetrahydrofolate + Formate + ATP <=> ADP + Orthophosphate + 10-Formyltetrahydrofolate (R00943, EC 6.3.4.3). Catalysed by formate--tetrahydrofolate ligase: SSUA7_0644.
  10-Formyltetrahydrofolate => 5,10-Methenyltetrahydrofolate. 5,10-Methenyltetrahydrofolate + H2O <=> 10-Formyltetrahydrofolate + H+ (R01655, EC 3.5.4.9). Catalysed by methylenetetrahydrofolate dehydrogenase (NADP+) / methenyltetrahydrofolate cyclohydrolase: SSUA7_0452.
  5,10-Methenyltetrahydrofolate => 5,10-Methylenetetrahydrofolate. 5,10-Methylenetetrahydrofolate + NADP+ <=> 5,10-Methenyltetrahydrofolate + NADPH (R01220, EC 1.5.1.5). Catalysed by methylenetetrahydrofolate dehydrogenase (NADP+) / methenyltetrahydrofolate cyclohydrolase: SSUA7_0452.
  5,10-Methylenetetrahydrofolate => 5-Methyltetrahydrofolate. 5-Methyltetrahydrofolate + NAD+ <=> 5,10-Methylenetetrahydrofolate + NADH + H+ (R07168, EC 1.5.1.54). Catalysed by methylenetetrahydrofolate reductase (NADH): SSUA7_1601.

Compounds on the reference map, across all species
CO2; Pyruvate; Acetyl-CoA; 2-Oxoglutarate; Acetate; Oxaloacetate; Succinate; Glyoxylate; Formate; Phosphoenolpyruvate; Malonyl-CoA; Succinyl-CoA; Propanoyl-CoA; Tetrahydrofolate; Fumarate; 5,10-Methylenetetrahydrofolate; (S)-Malate; Citrate; 3-Oxopropanoate; Acetyl phosphate; Succinate semialdehyde; 10-Formyltetrahydrofolate; CO; HCO3-; Isocitrate; Acetoacetyl-CoA; cis-Aconitate; 5-Methyltetrahydrofolate; 5,10-Methenyltetrahydrofolate; (3S)-Citryl-CoA; (S)-Methylmalonyl-CoA; Crotonoyl-CoA; Propenoyl-CoA; 4-Hydroxybutanoic acid; (3S)-Citramalyl-CoA; 3-Hydroxypropanoate; (S)-3-Hydroxybutanoyl-CoA; (R)-Methylmalonyl-CoA; L-Malyl-CoA; 3-Hydroxypropionyl-CoA; L-erythro-3-Methylmalyl-CoA; 2-Methylfumaryl-CoA; 4-Hydroxybutyryl-CoA; 3-Methylfumaryl-CoA

This pathway is Carbon fixation pathways in prokaryotes - Streptococcus suis A7 (serotype 2).
KEGG pathway ssf00720
Class: Metabolism > Energy metabolism

Carbon fixation is an important pathway for autotrophs living in various environments. Plants and cyanobacteria fix CO2 as organic compounds using solar energy mainly by the reductive pentose phosphate cycle (also called Calvin cycle, Calvin-Benson cycle, or Calvin-Benson-Bassham cycle). There are, at least, five additional carbon fixation pathways known to exist in autotrophic bacteria and archaea, which differ in reducing compounds, energy source, and oxygen sensitivity of enzymes. (i) The reductive citric acid cycle (Arnon-Buchanan cycle) is found in microaerophiles and anaerobes, such as green sulfur bacteria. In one complete turn of this cycle, four molecules of CO2 are fixed by the enzymes that are sensitive to oxygen, resulting in the production of one molecule of oxaloacetate, which is itself an intermediate of the cycle. (ii) The reductive acetyl-CoA pathway (Wood-Ljungdahl pathway) is found in strictly anaerobic bacteria and archaea (Proteobacteria, Planctomycetes, Spirochaetes, and Euryarchaeota), some of which are methane-forming. A bifunctional enzyme, carbon monoxide dehydrogenase/acetyl-CoA synthase, catalyzes the reactions from CO2 to CO and from CO2 to a methyl group, and then to generate acetyl-CoA. (iii) The 3-hydroxypropionate bicycle is found in some green non-sulphur bacteria of the family Chloroflexaceae. In one complete turn of this bicycle, three molecules of bicarbonate are converted into one molecule of pyruvate. In addition, this bicycle provides the secondary benefit of useful intermediates for biosynthesis: acetyl-CoA, glyoxylate, and succinyl-CoA. (iv) The hydroxypropionate-hydroxybutyrate cycle is found in aerobic Crenarchaeota, Acidianus, Metallosphaera, and Sulfolobales. Some of the intermediates and the carboxylation reactions are the same as in the 3-hydroxypropionate bicycle. One complete turn of this cycle generates two molecules of acetyl-CoA, one of which is reutilized in the the cycle and the other is removed for cell material biosynthesis. (v) The dicarboxylate-hydroxybutyrate cycle was named after its intermediates: succinate (a kind of dicarboxylate) and hydroxybutyrate. This cycle has been found only in Ignicoccus hospitals, a strictly anaerobic hyperthermophilic archaea. Recent genome study suggests that this cycle may exist in Desulfurococcales (to which Ignicoccus belongs) and Thermoproteales (a taxon close to the origin of archaea). The first half of the cycle, from acetyl-CoA to succinate-CoA, corresponds to the reductive citric acid cycle and the latter half of the cycle, from succinate-CoA to two molecules of acetyl-CoA, corresponds to the hydroxypropionate-hydroxybutyrate cycle.

Modules complete in this genome
  Phosphate acetyltransferase-acetate kinase pathway, acetyl-CoA => acetate (M00579)

Related pathways
  Carbon fixation by Calvin cycle
